One subsystem of Lactobacillus rhamnosus strain Lr071 (Tjmoutinho/Lactobacillus), a genome-scale metabolic model of Lacticaseibacillus rhamnosus: 17 reactions and 34 genes.
The model file names no subsystems; reactions are grouped by the subsystem or pathway that their identifiers have in BiGG, VMH, KEGG or MetaCyc, so a group may be only a fragment of its pathway.

1. D-Galactonate hydro-lyase, EC 4.2.1.6
   D-Galactonate → H2O + 2-Dehydro-3-deoxy-D-galactonate  (cytosol)
   Genes: 47715__SBML_DOT]SBML_DOT__peg_._2446 or 47715__SBML_DOT]SBML_DOT__peg_._2446

2. UDPglucose 4-epimerase, EC 5.1.3.2
   UDP-glucose ⇌ UDP-galactose  (cytosol)
   Genes: 47715__SBML_DOT]SBML_DOT__peg_._1182 or 47715__SBML_DOT]SBML_DOT__peg_._84

3. UDP-D-galactopyranose furanomutase, EC 5.4.99.9
   UDP-galactose ⇌ UDP-D-galacto-1,4-furanose  (cytosol)
   Genes: 47715__SBML_DOT]SBML_DOT__peg_._1931

4. UTP:alpha-D-galactose-1-phosphate uridylyltransferase, EC 2.7.7.10
   UTP + D-Galactose 1-phosphate ⇌ PPi + UDP-galactose  (cytosol)
   Genes: 47715__SBML_DOT]SBML_DOT__peg_._1183

5. a-galactosidase (stachyose), EC 3.2.1.22
   H2O + Stachyose → Galactose + Melitose  (cytosol)
   Genes: 47715__SBML_DOT]SBML_DOT__peg_._1709 or 47715__SBML_DOT]SBML_DOT__peg_._657

6. melibiose galactohydrolase, EC 3.2.1.22
   H2O + Melibiose ⇌ D-Glucose + Galactose  (cytosol)
   Genes: 47715__SBML_DOT]SBML_DOT__peg_._1709 or 47715__SBML_DOT]SBML_DOT__peg_._657

7. ATP:D-galactose 1-phosphotransferase, EC 2.7.1.6
   ATP + Galactose ⇌ ADP + H+ + D-Galactose 1-phosphate  (cytosol)
   Genes: 47715__SBML_DOT]SBML_DOT__peg_._1181

8. Raffinose galactohydrolase, EC 3.2.1.22
   H2O + Melitose → Sucrose + Galactose  (cytosol)
   Genes: 47715__SBML_DOT]SBML_DOT__peg_._1709 or 47715__SBML_DOT]SBML_DOT__peg_._657

9. sucrose glucohydrolase, EC 3.2.1.10, 3.2.1.20, 3.2.1.48
   H2O + Sucrose → D-Glucose + D-Fructose  (cytosol)
   Genes: (47715__SBML_DOT]SBML_DOT__peg_._2631 or 47715__SBML_DOT]SBML_DOT__peg_._2632) or (47715__SBML_DOT]SBML_DOT__peg_._1438 or 47715__SBML_DOT]SBML_DOT__peg_._1540 or 47715__SBML_DOT]SBML_DOT__peg_._2435) or (47715__SBML_DOT]SBML_DOT__peg_._1029 or 47715__SBML_DOT]SBML_DOT__peg_._110 or 47715__SBML_DOT]SBML_DOT__peg_._2458 or 47715__SBML_DOT]SBML_DOT__peg_._2755 or 47715__SBML_DOT]SBML_DOT__peg_._746)

10. Lactose 6-phosphate 6-phosphogalactohydrolase, EC 3.2.1.85
   H2O + Lactose-6-phosphate → beta-D-Glucose + 6-Phospho-D-galactose  (cytosol)
   Genes: 47715__SBML_DOT]SBML_DOT__peg_._1178 or 47715__SBML_DOT]SBML_DOT__peg_._1179

11. D-Galactose 6-phosphate ketol-isomerase, EC 5.3.1.26
   6-Phospho-D-galactose ⇌ D-Tagatose 6-phosphate  (cytosol)
   Genes: 47715__SBML_DOT]SBML_DOT__peg_._1880 or 47715__SBML_DOT]SBML_DOT__peg_._1881

12. UTP:D-Tagatose 6-phosphate 1-phosphotransferase, EC 2.7.1.11
   UTP + D-Tagatose 6-phosphate ⇌ UDP + H+ + D-Tagatose 1,6-biphosphate  (cytosol)
   Genes: 47715__SBML_DOT]SBML_DOT__peg_._731

13. CTP:D-Tagatose 6-phosphate 1-phosphotransferase, EC 2.7.1.11
   CTP + D-Tagatose 6-phosphate ⇌ H+ + CDP + D-Tagatose 1,6-biphosphate  (cytosol)
   Genes: 47715__SBML_DOT]SBML_DOT__peg_._731

14. ATP:D-tagatose-6-phosphate 1-phosphotransferase, EC 2.7.1.11, 2.7.1.144, 2.7.1.56
   ATP + D-Tagatose 6-phosphate ⇌ ADP + H+ + D-Tagatose 1,6-biphosphate  (cytosol)
   Genes: ((47715__SBML_DOT]SBML_DOT__peg_._1192 or 47715__SBML_DOT]SBML_DOT__peg_._2464 or 47715__SBML_DOT]SBML_DOT__peg_._475) and (47715__SBML_DOT]SBML_DOT__peg_._1733 or 47715__SBML_DOT]SBML_DOT__peg_._1734)) or 47715__SBML_DOT]SBML_DOT__peg_._46 or 47715__SBML_DOT]SBML_DOT__peg_._731 or 47715__SBML_DOT]SBML_DOT__peg_._1181

15. ITP:D-Tagatose 6-phosphate 1-phosphotransferase, EC 2.7.1.11
   ITP + D-Tagatose 6-phosphate ⇌ H+ + IDP + D-Tagatose 1,6-biphosphate  (cytosol)
   Genes: 47715__SBML_DOT]SBML_DOT__peg_._731

16. D-tagatose 1,6-bisphosphate D-glyceraldehyde-3-phosphate-lyase (glycerone-phosphate-forming), EC 4.1.2.40
   D-Tagatose 1,6-biphosphate ⇌ Glycerone-phosphate + Glyceraldehyde3-phosphate  (cytosol)
   Genes: 47715__SBML_DOT]SBML_DOT__peg_._1193 or 47715__SBML_DOT]SBML_DOT__peg_._122 or 47715__SBML_DOT]SBML_DOT__peg_._127 or 47715__SBML_DOT]SBML_DOT__peg_._1882 or 47715__SBML_DOT]SBML_DOT__peg_._772

17. rxn03838, EC 3.2.1.22
   H2O + Manninotriose → Galactose + Melibiose  (cytosol)
   Genes: 47715__SBML_DOT]SBML_DOT__peg_._1709 or 47715__SBML_DOT]SBML_DOT__peg_._657

Genes: 47715__SBML_DOT]SBML_DOT__peg_._731, 47715__SBML_DOT]SBML_DOT__peg_._1192, 47715__SBML_DOT]SBML_DOT__peg_._2464, 47715__SBML_DOT]SBML_DOT__peg_._475, 47715__SBML_DOT]SBML_DOT__peg_._1733, 47715__SBML_DOT]SBML_DOT__peg_._1734, 47715__SBML_DOT]SBML_DOT__peg_._46, 47715__SBML_DOT]SBML_DOT__peg_._1181, 47715__SBML_DOT]SBML_DOT__peg_._2446, 47715__SBML_DOT]SBML_DOT__peg_._1182, 47715__SBML_DOT]SBML_DOT__peg_._84, 47715__SBML_DOT]SBML_DOT__peg_._1193, 47715__SBML_DOT]SBML_DOT__peg_._122, 47715__SBML_DOT]SBML_DOT__peg_._127, 47715__SBML_DOT]SBML_DOT__peg_._1882, 47715__SBML_DOT]SBML_DOT__peg_._772, 47715__SBML_DOT]SBML_DOT__peg_._2631, 47715__SBML_DOT]SBML_DOT__peg_._2632, 47715__SBML_DOT]SBML_DOT__peg_._1438, 47715__SBML_DOT]SBML_DOT__peg_._1540, 47715__SBML_DOT]SBML_DOT__peg_._2435, 47715__SBML_DOT]SBML_DOT__peg_._1029, 47715__SBML_DOT]SBML_DOT__peg_._110, 47715__SBML_DOT]SBML_DOT__peg_._2458, 47715__SBML_DOT]SBML_DOT__peg_._2755, 47715__SBML_DOT]SBML_DOT__peg_._746, 47715__SBML_DOT]SBML_DOT__peg_._1931, 47715__SBML_DOT]SBML_DOT__peg_._1880, 47715__SBML_DOT]SBML_DOT__peg_._1881, 47715__SBML_DOT]SBML_DOT__peg_._1709, 47715__SBML_DOT]SBML_DOT__peg_._657, 47715__SBML_DOT]SBML_DOT__peg_._1183, 47715__SBML_DOT]SBML_DOT__peg_._1178, 47715__SBML_DOT]SBML_DOT__peg_._1179

Subsystem: Galactose metabolism